L-phenylalanine degradation VI (Stickland reaction) in an organism or community that the file does not name
Subsystem of miBC2022_Pumilibacter_muris_CLA_AA_M08-draft (thh32/MiMiC2), a genome-scale metabolic model of an organism or community that the file does not name. It holds 3 reactions and 3 genes.

reaction | equation | compartment | EC | gene rule | PMID
rxn00483_c0: L-Tryptophan:2-oxoglutarate aminotransferase | 2-Oxoglutarate + L-Tryptophan <-> L-Glutamate + Indolepyruvate | cytosol | 2.6.1.1, 2.6.1.57, 2.6.1.27 | NODE_2_length_407529_cov_358.911617_253705_252524 or NODE_3_length_264418_cov_367.729160_204916_205986 | -
rxn00493_c0: L-Phenylalanine:2-oxoglutarate aminotransferase | 2-Oxoglutarate + L-Phenylalanine <-> L-Glutamate + Phenylpyruvate | cytosol | 2.6.1.1, 2.6.1.57, 2.6.1.27 | NODE_2_length_407529_cov_358.911617_253705_252524 or NODE_2_length_407529_cov_358.911617_192367_191366 or NODE_3_length_264418_cov_367.729160_204916_205986 | -
rxn01947_c0: 5-Hydroxy-L-tryptophan:2-oxoglutarate aminotransferase | 2-Oxoglutarate + 5-Hydroxy-L-tryptophan <-> L-Glutamate + 5-Hydroxyindolepyruvate | cytosol | 2.6.1.1, 2.6.1.57, 2.6.1.27 | NODE_2_length_407529_cov_358.911617_253705_252524 or NODE_3_length_264418_cov_367.729160_204916_205986 | -

Genes: NODE_2_length_407529_cov_358.911617_253705_252524, NODE_3_length_264418_cov_367.729160_204916_205986, NODE_2_length_407529_cov_358.911617_192367_191366